Sporosarcina_sp_MAG_01_testmultiplegenomes (TheMEMOLab/SalmonMicrobialGenomeAtlas_SMGA): Fatty Acid Degradation
Organism: an organism or community that the file does not name
11 reactions and 14 genes.
The model file names no subsystems; reactions are grouped by the subsystem or pathway that their identifiers have in BiGG, VMH, KEGG or MetaCyc, so a group may be only a fragment of its pathway.

- 2 Acetyl-CoA => CoA + Acetoacetyl-CoA in the cytosol. Acetyl CoA acetyl CoA C acetyltransferase (EC 2.3.1.9), encoded by (Sporosarcina_sp._MAG_01__testmultiplegenomes.RAST.CDS.2718 or Sporosarcina_sp._MAG_01__testmultiplegenomes.RAST.CDS.2770) or (Sporosarcina_sp._MAG_01__testmultiplegenomes.RAST.CDS.2770 or Sporosarcina_sp._MAG_01__testmultiplegenomes.RAST.CDS.878).
- NAD+ + (S)-3-Hydroxybutanoyl-CoA <=> H+ + NADH + Acetoacetyl-CoA in the cytosol. S 3 Hydroxybutanoyl CoA NAD plus oxidoreductase (EC 1.1.1.211, 1.1.1.35), encoded by Sporosarcina_sp._MAG_01__testmultiplegenomes.RAST.CDS.703 or (Sporosarcina_sp._MAG_01__testmultiplegenomes.RAST.CDS.2550 or Sporosarcina_sp._MAG_01__testmultiplegenomes.RAST.CDS.2003 or Sporosarcina_sp._MAG_01__testmultiplegenomes.RAST.CDS.1437 or Sporosarcina_sp._MAG_01__testmultiplegenomes.RAST.CDS.497) or Sporosarcina_sp._MAG_01__testmultiplegenomes.RAST.CDS.417.
- H+ + FAD + Palmitoyl-CoA (n-C16:0CoA) <=> FADH2 + Trans-Hexadec-2-enoyl-CoA in the cytosol. Palmitoyl CoA oxygen 2 oxidoreductase (EC 1.3.3.6, 1.3.8.9, 1.3.99.-), encoded by (Sporosarcina_sp._MAG_01__testmultiplegenomes.RAST.CDS.2716 or Sporosarcina_sp._MAG_01__testmultiplegenomes.RAST.CDS.2715) or (Sporosarcina_sp._MAG_01__testmultiplegenomes.RAST.CDS.288 or Sporosarcina_sp._MAG_01__testmultiplegenomes.RAST.CDS.2338 or Sporosarcina_sp._MAG_01__testmultiplegenomes.RAST.CDS.948).
- H+ + FAD + Glutaryl-CoA mitochondria => CO2 + FADH2 + Crotonoyl-CoA in the cytosol. Glutaryl CoA acceptor 2 3 oxidoreductase decarboxylating (EC 1.3.99.7), encoded by Sporosarcina_sp._MAG_01__testmultiplegenomes.RAST.CDS.288 or Sporosarcina_sp._MAG_01__testmultiplegenomes.RAST.CDS.948 or Sporosarcina_sp._MAG_01__testmultiplegenomes.RAST.CDS.2338.
- FADH2 + Crotonoyl-CoA => H+ + FAD + Butanoyl-CoA in the cytosol. Butanoyl CoA oxygen 2 oxidoreductase (EC 1.3.3.6, 1.3.8.1, 1.3.99.-), encoded by (Sporosarcina_sp._MAG_01__testmultiplegenomes.RAST.CDS.2716 or Sporosarcina_sp._MAG_01__testmultiplegenomes.RAST.CDS.2715) or (Sporosarcina_sp._MAG_01__testmultiplegenomes.RAST.CDS.288 or Sporosarcina_sp._MAG_01__testmultiplegenomes.RAST.CDS.2338 or Sporosarcina_sp._MAG_01__testmultiplegenomes.RAST.CDS.948).
- (S)-3-Hydroxybutanoyl-CoA => H2O + Crotonoyl-CoA in the cytosol. S 3 Hydroxybutanoyl CoA hydro lyase (EC 4.2.1.-, 4.2.1.17, 4.2.1.55), encoded by Sporosarcina_sp._MAG_01__testmultiplegenomes.RAST.CDS.2003 or Sporosarcina_sp._MAG_01__testmultiplegenomes.RAST.CDS.2550 or Sporosarcina_sp._MAG_01__testmultiplegenomes.RAST.CDS.497 or Sporosarcina_sp._MAG_01__testmultiplegenomes.RAST.CDS.1437.
- H+ + FAD + Octanoyl-CoA (n-C8:0CoA) <=> FADH2 + Trans-Oct-2-enoyl-CoA in the cytosol. Octanoyl CoA oxygen 2 oxidoreductase (EC 1.3.3.6, 1.3.99.-, 1.3.99.13), encoded by (Sporosarcina_sp._MAG_01__testmultiplegenomes.RAST.CDS.2716 or Sporosarcina_sp._MAG_01__testmultiplegenomes.RAST.CDS.2715) or (Sporosarcina_sp._MAG_01__testmultiplegenomes.RAST.CDS.288 or Sporosarcina_sp._MAG_01__testmultiplegenomes.RAST.CDS.2338 or Sporosarcina_sp._MAG_01__testmultiplegenomes.RAST.CDS.948).
- H+ + FAD + Dodecanoyl-CoA (n-C12:0CoA) <=> FADH2 + Trans-Dodec-2-enoyl-CoA in the cytosol. Lauroyl CoA acceptor 2 3 oxidoreductase (EC 1.3.3.6, 1.3.99.-, 1.3.99.13), encoded by (Sporosarcina_sp._MAG_01__testmultiplegenomes.RAST.CDS.2716 or Sporosarcina_sp._MAG_01__testmultiplegenomes.RAST.CDS.2715) or (Sporosarcina_sp._MAG_01__testmultiplegenomes.RAST.CDS.288 or Sporosarcina_sp._MAG_01__testmultiplegenomes.RAST.CDS.948 or Sporosarcina_sp._MAG_01__testmultiplegenomes.RAST.CDS.2338).
- H+ + FAD + Tetradecanoyl-CoA (n-C14:0CoA) <=> FADH2 + Trans-Tetradec-2-enoyl-CoA in the cytosol. Tetradecanoyl CoA acceptor 2 3 oxidoreductase (EC 1.3.3.6, 1.3.99.-, 1.3.99.13), encoded by Sporosarcina_sp._MAG_01__testmultiplegenomes.RAST.CDS.288 or Sporosarcina_sp._MAG_01__testmultiplegenomes.RAST.CDS.2338 or Sporosarcina_sp._MAG_01__testmultiplegenomes.RAST.CDS.948.
- H+ + FAD + Hexanoyl-CoA (n-C6:0CoA) <=> FADH2 + Trans-Hex-2-enoyl-CoA in the cytosol. Hexanoyl CoA acceptor 2 3 oxidoreductase (EC 1.3.3.6, 1.3.8.1, 1.3.99.-), encoded by (Sporosarcina_sp._MAG_01__testmultiplegenomes.RAST.CDS.2716 or Sporosarcina_sp._MAG_01__testmultiplegenomes.RAST.CDS.2715) or (Sporosarcina_sp._MAG_01__testmultiplegenomes.RAST.CDS.288 or Sporosarcina_sp._MAG_01__testmultiplegenomes.RAST.CDS.2338 or Sporosarcina_sp._MAG_01__testmultiplegenomes.RAST.CDS.948).
- H+ + FAD + Decanoyl-CoA (n-C10:0CoA) <=> FADH2 + Trans-Dec-2-enoyl-CoA in the cytosol. Decanoyl CoA acceptor 2 3 oxidoreductase (EC 1.3.3.6, 1.3.99.-, 1.3.99.13), encoded by (Sporosarcina_sp._MAG_01__testmultiplegenomes.RAST.CDS.2715 or Sporosarcina_sp._MAG_01__testmultiplegenomes.RAST.CDS.2716) or (Sporosarcina_sp._MAG_01__testmultiplegenomes.RAST.CDS.288 or Sporosarcina_sp._MAG_01__testmultiplegenomes.RAST.CDS.2338 or Sporosarcina_sp._MAG_01__testmultiplegenomes.RAST.CDS.948).

Genes: Sporosarcina_sp._MAG_01__testmultiplegenomes.RAST.CDS.2718, Sporosarcina_sp._MAG_01__testmultiplegenomes.RAST.CDS.2770, Sporosarcina_sp._MAG_01__testmultiplegenomes.RAST.CDS.878, Sporosarcina_sp._MAG_01__testmultiplegenomes.RAST.CDS.2716, Sporosarcina_sp._MAG_01__testmultiplegenomes.RAST.CDS.2715, Sporosarcina_sp._MAG_01__testmultiplegenomes.RAST.CDS.288, Sporosarcina_sp._MAG_01__testmultiplegenomes.RAST.CDS.2338, Sporosarcina_sp._MAG_01__testmultiplegenomes.RAST.CDS.948, Sporosarcina_sp._MAG_01__testmultiplegenomes.RAST.CDS.703, Sporosarcina_sp._MAG_01__testmultiplegenomes.RAST.CDS.2550, Sporosarcina_sp._MAG_01__testmultiplegenomes.RAST.CDS.2003, Sporosarcina_sp._MAG_01__testmultiplegenomes.RAST.CDS.1437, Sporosarcina_sp._MAG_01__testmultiplegenomes.RAST.CDS.497, Sporosarcina_sp._MAG_01__testmultiplegenomes.RAST.CDS.417